Cardiolipin Biosynthesis CL(18:2(9Z,12Z)/16:1(9Z)/22:6(4Z,7Z,10Z,13Z,16Z,19Z)/16:0) (SMP0657092)

Organism: Rattus norvegicus
Category: Metabolite Pathway / Metabolic
Propagated by homology from SMP02171

Summary
Cardiolipin (CL) is an important component of the inner mitochondrial membrane where it constitutes about 20% of the total lipid composition. It is essential for the optimal function of numerous enzymes that are involved in mitochondrial energy metabolism (Wikipedia). Cardiolipin biosynthesis occurs mainly in the mitochondria, but there also exists an alternative synthesis route for CDP-diacylglycerol that takes place in the endoplasmic reticulum. This second route may supplement this pathway. All membrane-localized enzymes are coloured dark green in the image. First, dihydroxyacetone phosphate (or glycerone phosphate) from glycolysis is used by the cytosolic enzyme glycerol-3-phosphate dehydrogenase [NAD(+)] to synthesize sn-glycerol 3-phosphate. Second, the mitochondrial outer membrane enzyme glycerol-3-phosphate acyltransferase esterifies an acyl-group to the sn-1 position of sn-glycerol 3-phosphate to form 1-acyl-sn-glycerol 3-phosphate (lysophosphatidic acid or LPA). Third, the enzyme 1-acyl-sn-glycerol-3-phosphate acyltransferase converts LPA into phosphatidic acid (PA or 1,2-diacyl-sn-glycerol 3-phosphate) by esterifying an acyl-group to the sn-2 position of the glycerol backbone. PA is then transferred to the inner mitochondrial membrane to continue cardiolipin synthesis. Fourth, magnesium-dependent phosphatidate cytidylyltransferase catalyzes the conversion of PA into CDP-diacylglycerol. Fifth, CDP-diacylglycerol--glycerol-3-phosphate 3-phosphatidyltransferase synthesizes phosphatidylglycerophosphate (PGP). Sixth, phosphatidylglycerophosphatase and protein-tyrosine phosphatase dephosphorylates PGP to form phosphatidylglycerol (PG). Last, cardiolipin synthase catalyzes the synthesis of cardiolipin by transferring a phosphatidyl group from a second CDP-diacylglycerol to PG. It requires a divalent metal cation cofactor.

References
PMID 15057822, PMID 22673903, PMID 15489334, PMID 15632090